Galactose metabolism in an organism or community that the file does not name
Subsystem of MEint885_SEED_model (joshamilton/Hamilton_acI_2017), a genome-scale metabolic model of an organism or community that the file does not name. It holds 7 reactions and 4 genes.
The model file names no subsystems; reactions are grouped by the subsystem or pathway that their identifiers have in BiGG, VMH, KEGG or MetaCyc, so a group may be only a fragment of its pathway.

1. ATP:D-tagatose-6-phosphate 1-phosphotransferase (rxn02314_c0), EC 2.7.1.145
   ATP + D-Tagatose 6-phosphate ⇌ ADP + D-Tagatose 1,6-biphosphate  (cytosol_0)
   Genes: MEint885_CDS_1037

2. rxn03838 (rxn03838_c0), EC 3.2.1.22
   Manninotriose + H2O → Melibiose + Galactose  (cytosol_0)
   Genes: MEint885_CDS_1260

3. ATP:D-galactose 1-phosphotransferase (rxn00808_c0), EC 2.7.1.6
   ATP + Galactose ⇌ D-Galactose 1-phosphate + ADP  (cytosol_0)
   Genes: MEint885_CDS_1258

4. UTP:alpha-D-hexose-1-phosphate uridylyltransferase (rxn00355_c0), EC 2.7.7.10
   D-Galactose 1-phosphate + UTP ⇌ UDP-galactose + PPi  (cytosol_0)
   Genes: MEint885_CDS_1259

5. alpha-D-Glucoside glucohydrolase (rxn00817_c0), EC 3.2.1.22
   H2O + Melibiose ⇌ D-Glucose + Galactose  (cytosol_0)
   Genes: MEint885_CDS_1260

6. a-galactosidase (stachyose) (rxn02596_c0), EC 3.2.1.22
   H2O + Stachyose → Melitose + Galactose  (cytosol_0)
   Genes: MEint885_CDS_1260

7. Raffinose galactohydrolase (rxn00818_c0), EC 3.2.1.22
   H2O + Melitose → Sucrose + Galactose  (cytosol_0)
   Genes: MEint885_CDS_1260

Genes: MEint885_CDS_1259, MEint885_CDS_1258, MEint885_CDS_1037, MEint885_CDS_1260